One subsystem of output_orthofinder_from_HS (PaulineGHG/aucomana), a genome-scale metabolic model of an organism or community that the file does not name: 5 reactions and 5 genes.

- α-D-glucopyranose 1-phosphate + H+ + UTP ⇌ UDP-α-D-glucose + diphosphate in the cytosol. UTP-glucose-1-phosphate uridylyltransferase, encoded by c1700.
- UDP-α-D-glucose ⇌ UDP-α-D-galactose in the cytosol. UDP-glucose 4-epimerase, encoded by c0835.
- H+ + UTP + α-D-galactose 1-phosphate ⇌ UDP-α-D-galactose + diphosphate in the cytosol. galactose-1-phosphate uridylyltransferase, encoded by c0834.
- stachyose + H2O → raffinose + α-D-galactopyranose in the cytosol. alpha-galactosidase, encoded by c5124.
- α-D-galactopyranose + ATP ⇌ H+ + α-D-galactose 1-phosphate + ADP in the cytosol. galactokinase, encoded by c0833.

Subsystem: stachyose degradation